One subsystem of akk_GCF_018847155.1 (Zhangjyfree/fast-mic-manuscript), a genome-scale metabolic model of an organism or community that the file does not name: 44 reactions and 12 genes.

reaction | equation | compartment | EC | gene rule | PMID
2-phospho-D-glycerate hydro-lyase (phosphoenolpyruvate-forming) | 2-Phospho-D-glycerate ⇌ H2O + Phosphoenolpyruvate | cytosol | 4.2.1.11 | NZ_CP072024_1_532 or NZ_CP072024_1_897 | -
ATP:pyruvate 2-O-phosphotransferase | H+ + ADP + Phosphoenolpyruvate → Pyruvate + ATP | cytosol | 2.7.1.40 | NZ_CP072024_1_1363 | -
ATP:pyruvate,water phosphotransferase | H2O + Pyruvate + ATP → Phosphate + 3 H+ + AMP + Phosphoenolpyruvate | cytosol | 2.7.9.2 | - | -
GTP:pyruvate 2-O-phosphotransferase | H+ + Phosphoenolpyruvate + GDP → Pyruvate + GTP | cytosol | 2.7.1.40 | NZ_CP072024_1_1363 | -
CTP:pyruvate 2-O-phosphotransferase | H+ + Phosphoenolpyruvate + CDP → Pyruvate + CTP | cytosol | 2.7.1.40 | NZ_CP072024_1_1363 | -
CTP:D-fructose-6-phosphate 1-phosphotransferase | CTP + D-fructose-6-phosphate → H+ + CDP + D-fructose-1,6-bisphosphate | cytosol | 2.7.1.11 | NZ_CP072024_1_1661 or NZ_CP072024_1_277 | -
D-Fructose-1,6-bisphosphate 1-phosphohydrolase | H2O + D-fructose-1,6-bisphosphate → Phosphate + D-fructose-6-phosphate | cytosol | 3.1.3.11 | - | -
ATP:D-fructose-6-phosphate 1-phosphotransferase | ATP + D-fructose-6-phosphate → H+ + ADP + D-fructose-1,6-bisphosphate | cytosol | 2.7.1.11 | NZ_CP072024_1_1661 or NZ_CP072024_1_277 | -
D-fructose-1,6-bisphosphate D-glyceraldehyde-3-phosphate-lyase (glycerone-phosphate-forming) | D-fructose-1,6-bisphosphate ⇌ Glycerone-phosphate + Glyceraldehyde3-phosphate | cytosol | 4.1.2.13 | NZ_CP072024_1_1036 | -
D-glyceraldehyde-3-phosphate aldose-ketose-isomerase | Glyceraldehyde3-phosphate ⇌ Glycerone-phosphate | cytosol | 5.3.1.1 | NZ_CP072024_1_1227 | -
Sedoheptulose 1,7-bisphosphate D-glyceraldehyde-3-phosphate-lyase | Sedoheptulose 1,7-bisphosphate ⇌ Glycerone-phosphate + D-Erythrose4-phosphate | cytosol | 4.1.2.13 | NZ_CP072024_1_1036 | -
D-Fructose 1-phosphate D-glyceraldehyde-3-phosphate-lyase | D-fructose-1-phosphate ⇌ Glycerone-phosphate + D-Glyceraldehyde | cytosol | 4.1.2.13 | NZ_CP072024_1_1036 | -
beta-D-fructose-1,6-bisphosphate D-glyceraldehyde-3-phosphate-lyase (glycerone-phosphate-forming) | 1,6-di-O-phosphonato-beta-D-fructofuranose ⇌ Glycerone-phosphate + Glyceraldehyde3-phosphate | cytosol | 4.1.2.13 | NZ_CP072024_1_1036 | -
D-Glyceraldehyde-3-phosphate:NAD+ oxidoreductase(phosphorylating) | Phosphate + NAD + Glyceraldehyde3-phosphate ⇌ H+ + NADH + 1,3-Bisphospho-D-glycerate | cytosol | 1.2.1.12 | NZ_CP072024_1_1591 | -
ATP:3-phospho-D-glycerate 1-phosphotransferase | ATP + 3-Phosphoglycerate ⇌ ADP + 1,3-Bisphospho-D-glycerate | cytosol | 2.7.2.3 | NZ_CP072024_1_1592 | -
3-phospho-D-glycerate 1,2-phosphomutase | H+ + 1,3-Bisphospho-D-glycerate → DPG | cytosol | 5.4.2.11 | NZ_CP072024_1_974 | -
2,3-bisphospho-D-glycerate 2-phosphohydrolase | H2O + DPG → Phosphate + 2 H+ + 3-Phosphoglycerate | cytosol | 5.4.2.11 | NZ_CP072024_1_974 | -
2-Phospho-D-glycerate 2,3-phosphomutase | 2-Phospho-D-glycerate ⇌ 3-Phosphoglycerate | cytosol | 5.4.2.12 | NZ_CP072024_1_1483 or NZ_CP072024_1_974 | -
UTP:D-fructose-6-phosphate 1-phosphotransferase | UTP + D-fructose-6-phosphate → H+ + UDP + D-fructose-1,6-bisphosphate | cytosol | 2.7.1.11 | NZ_CP072024_1_1661 or NZ_CP072024_1_277 | -
ITP:D-fructose-6-phosphate 1-phosphotransferase | ITP + D-fructose-6-phosphate → H+ + IDP + D-fructose-1,6-bisphosphate | cytosol | 2.7.1.11 | NZ_CP072024_1_1661 or NZ_CP072024_1_277 | -
ITP:pyruvate 2-O-phosphotransferase | H+ + Phosphoenolpyruvate + IDP → Pyruvate + ITP | cytosol | 2.7.1.40 | NZ_CP072024_1_1363 | -
ITP:Sedoheptulose 7-phosphate 1-phosphotransferase | ITP + Sedoheptulose7-phosphate → H+ + IDP + Sedoheptulose 1,7-bisphosphate | cytosol | 2.7.1.11 | NZ_CP072024_1_1661 or NZ_CP072024_1_277 | -
ITP:D-Tagatose 6-phosphate 1-phosphotransferase | ITP + D-Tagatose 6-phosphate → H+ + IDP + D-Tagatose 1,6-biphosphate | cytosol | 2.7.1.11 | NZ_CP072024_1_1661 or NZ_CP072024_1_277 | -
ITP:D-fructose-6-phosphate 1-phosphotransferase | ITP + 6-O-phosphonato-beta-D-fructofuranose → H+ + IDP + 1,6-di-O-phosphonato-beta-D-fructofuranose | cytosol | 2.7.1.11 | NZ_CP072024_1_1661 or NZ_CP072024_1_277 | -
beta-D-Fructose 1,6-bisphosphate 1-phosphohydrolase | H2O + 1,6-di-O-phosphonato-beta-D-fructofuranose → Phosphate + 6-O-phosphonato-beta-D-fructofuranose | cytosol | 3.1.3.11 | - | -
CTP:D-fructose-6-phosphate 1-phosphotransferase | CTP + 6-O-phosphonato-beta-D-fructofuranose → H+ + CDP + 1,6-di-O-phosphonato-beta-D-fructofuranose | cytosol | 2.7.1.11 | NZ_CP072024_1_1661 or NZ_CP072024_1_277 | -
Fructose-bisphosphatase | H2O + 1,6-di-O-phosphonato-beta-D-fructofuranose → Phosphate + D-fructose-6-phosphate | cytosol | 3.1.3.11 | - | -
D-glucose-6-phosphate aldose-ketose-isomerase | D-glucose-6-phosphate ⇌ D-fructose-6-phosphate | cytosol | 5.3.1.9 | NZ_CP072024_1_2156 | -
beta-D-Glucose 6-phosphate ketol-isomerase | beta-D-Glucose 6-phosphate ⇌ D-fructose-6-phosphate | cytosol | 5.3.1.9 | NZ_CP072024_1_2156 | -
UTP:D-fructose-6-phosphate 1-phosphotransferase | UTP + 6-O-phosphonato-beta-D-fructofuranose → H+ + UDP + 1,6-di-O-phosphonato-beta-D-fructofuranose | cytosol | 2.7.1.11 | NZ_CP072024_1_1661 or NZ_CP072024_1_277 | -
alpha-D-Glucose 6-phosphate ketol-isomerase | 6-O-phosphonato-alpha-D-glucopyranose ⇌ 6-O-phosphonato-beta-D-fructofuranose | cytosol | 5.3.1.9 | NZ_CP072024_1_2156 | -
ATP:D-fructose-6-phosphate 1-phosphotransferase | ATP + 6-O-phosphonato-beta-D-fructofuranose → H+ + ADP + 1,6-di-O-phosphonato-beta-D-fructofuranose | cytosol | 2.7.1.11 | NZ_CP072024_1_1661 or NZ_CP072024_1_277 | -
CTP:Sedoheptulose 7-phosphate 1-phosphotransferase | CTP + Sedoheptulose7-phosphate → H+ + CDP + Sedoheptulose 1,7-bisphosphate | cytosol | 2.7.1.11 | NZ_CP072024_1_1661 or NZ_CP072024_1_277 | -
CTP:D-Tagatose 6-phosphate 1-phosphotransferase | CTP + D-Tagatose 6-phosphate → H+ + CDP + D-Tagatose 1,6-biphosphate | cytosol | 2.7.1.11 | NZ_CP072024_1_1661 or NZ_CP072024_1_277 | -
UTP:pyruvate 2-O-phosphotransferase | H+ + UDP + Phosphoenolpyruvate → Pyruvate + UTP | cytosol | 2.7.1.40 | NZ_CP072024_1_1363 | -
UTP:Sedoheptulose 7-phosphate 1-phosphotransferase | UTP + Sedoheptulose7-phosphate → H+ + UDP + Sedoheptulose 1,7-bisphosphate | cytosol | 2.7.1.11 | NZ_CP072024_1_1661 or NZ_CP072024_1_277 | -
UTP:D-Tagatose 6-phosphate 1-phosphotransferase | UTP + D-Tagatose 6-phosphate → H+ + UDP + D-Tagatose 1,6-biphosphate | cytosol | 2.7.1.11 | NZ_CP072024_1_1661 or NZ_CP072024_1_277 | -
dATP:pyruvate 2-O-phosphotransferase | H+ + Phosphoenolpyruvate + dADP → Pyruvate + dATP | cytosol | 2.7.1.40 | NZ_CP072024_1_1363 | -
dGTP:pyruvate 2-O-phosphotransferase | H+ + Phosphoenolpyruvate + dGDP → Pyruvate + dGTP | cytosol | 2.7.1.40 | NZ_CP072024_1_1363 | -
NTP:pyruvate O2-phosphotransferase | H+ + Phosphoenolpyruvate + NDP → Pyruvate + NTP | cytosol | 2.7.1.40 | NZ_CP072024_1_1363 | -
ATP:Sedoheptulose 7-phosphate 1-phosphotransferase | ATP + Sedoheptulose7-phosphate → H+ + ADP + Sedoheptulose 1,7-bisphosphate | cytosol | 2.7.1.11 | NZ_CP072024_1_1661 or NZ_CP072024_1_277 | -
alpha-D-Glucose 6-phosphate ketol-isomerase | D-glucose-6-phosphate ⇌ beta-D-Glucose 6-phosphate | cytosol | 5.3.1.9 | NZ_CP072024_1_2156 | -
ATP:D-tagatose-6-phosphate 1-phosphotransferase | ATP + D-Tagatose 6-phosphate → H+ + ADP + D-Tagatose 1,6-biphosphate | cytosol | 2.7.1.11 | NZ_CP072024_1_1661 or NZ_CP072024_1_277 | -
3-Phospho-D-erythronate hydro-lyase | 3-Phospho-D-erythronate ⇌ H2O + Phosphoenol-4-deoxy-3-tetrulosonate | cytosol | 4.2.1.11 | NZ_CP072024_1_532 or NZ_CP072024_1_897 | -

Genes: NZ_CP072024_1_1363, NZ_CP072024_1_532, NZ_CP072024_1_897, NZ_CP072024_1_1661, NZ_CP072024_1_277, NZ_CP072024_1_2156, NZ_CP072024_1_1227, NZ_CP072024_1_1591, NZ_CP072024_1_1036, NZ_CP072024_1_1592, NZ_CP072024_1_974, NZ_CP072024_1_1483

Subsystem: glycolysis I (from glucose 6-phosphate)